MGYG000313469.gff (ParkinsonLab/ChickenGIT_modeling): partial TCA cycle (obligate autotrophs)
Organism: an organism or community that the file does not name
9 reactions and 3 genes.

- H2O + Acetyl-CoA + Oxaloacetate -> H+ + CoA + Citrate in the cytosol. acetyl-CoA:oxaloacetate C-acetyltransferase (thioester-hydrolysing) (EC 2.3.3.3, 2.3.3.16, 2.3.3.1, 4.1.3.7), encoded by MGYG000313469_45_10481_11806.
- Citrate <-> Isocitrate in the cytosol. citrate hydroxymutase (EC 4.2.1.3, 4.2.1.4), encoded by MGYG000313469_45_11855_13780.
- Isocitrate <-> H2O + cis-Aconitate in the cytosol. isocitrate hydro-lyase (cis-aconitate-forming) (EC 4.2.1.3, 4.2.1.4), encoded by MGYG000313469_45_11855_13780.
- Citrate <-> H2O + cis-Aconitate in the cytosol. citrate hydro-lyase (cis-aconitate-forming) (EC 4.2.1.3, 4.2.1.4), encoded by MGYG000313469_45_11855_13780.
- D-threo-Isocitric acid <-> H2O + cis-Aconitate in the cytosol. isocitrate hydro-lyase (cis-aconitate-forming) (EC 4.2.1.3, 4.2.1.4), encoded by MGYG000313469_45_11855_13780.
- D-erythro-Isocitric acid <-> H2O + cis-Aconitate in the cytosol. isocitrate hydro-lyase (cis-aconitate-forming) (EC 4.2.1.3, 4.2.1.4), encoded by MGYG000313469_45_11855_13780.
- Citrate <-> D-threo-Isocitric acid in the cytosol. citrate hydroxymutase (EC 4.2.1.3, 4.2.1.4), encoded by MGYG000313469_45_11855_13780.
- Citrate <-> D-erythro-Isocitric acid in the cytosol. citrate hydroxymutase (EC 4.2.1.3, 4.2.1.4), encoded by MGYG000313469_45_11855_13780.
- L-Malate <-> H2O + Fumarate in the cytosol. (S)-malate hydro-lyase (fumarate-forming) (EC 4.2.1.2), encoded by MGYG000313469_5_32858_34228.